One subsystem of pseudomodel (karthik1290/Metrec), a genome-scale metabolic model of Pseudomonas aeruginosa PAO1: 3 reactions and 4 genes.

1. phenylalanine 4-monooxygenase, EC 1.14.16.1
   O2 + Tetrahydrobiopterin + L-Phenylalanine → 4a-hydroxytetrahydrobiopterin + L-Tyrosine  (cytoplasm or cytosol)
   Genes: phhA [PA0872]

2. Phenylalanyl-tRNA synthetase, EC 6.1.1.20
   ATP + L-Phenylalanine + tRNA(Phe) → AMP + Diphosphate + L-Phenylalanyl-tRNA(Phe)  (cytoplasm or cytosol)
   Genes: pheS [PA2740] or pheT [PA2739]

3. phosphoribosylanthranilate isomerase, EC 5.3.1.24
   N-(5-Phospho-D-ribosyl)anthranilate ⇌ 1-(2-Carboxyphenylamino)-1-deoxy-D-ribulose 5-phosphate  (cytoplasm or cytosol)
   Genes: trpF [PA3113]

Genes: phhA, pheS, pheT, trpF

Subsystem: Phenylalanine, tyrosine and tryptophan biosynthesis